A KEGG organism pathway
Organism: Qipengyuania algicola (Prokaryotes > Bacteria > Alphaproteobacteria > Qipengyuania)
Genes are placed on KEGG's reference pathway by orthology. The organism may not use every step.
Only part of this genome's gene assignments is listed here.

## Reaction sequence 1 (genes listed for only part of it)
(1) Glycine + Lipoylprotein => [Protein]-S8-aminomethyldihydrolipoyllysine + CO2. Reaction R03425.
(2) [Protein]-S8-aminomethyldihydrolipoyllysine + Tetrahydrofolate <=> Dihydrolipoylprotein + 5,10-Methylenetetrahydrofolate + Ammonia (R04125, EC 2.1.2.10). Catalysed by glycine cleavage system T protein (aminomethyltransferase): gcvT (ACFCW2_08315).
(3) Dihydrolipoylprotein => Lipoylprotein. Dihydrolipoylprotein + NAD+ <=> Lipoylprotein + NADH + H+ (R03815, EC 1.8.1.4). Catalysed by dihydrolipoyl dehydrogenase: lpdA (ACFCW2_10640), lpdA (ACFCW2_12340).
(4) From the substrate of step 2: Glycine + Tetrahydrofolate => Ammonia + 5,10-Methylenetetrahydrofolate. Glycine + Tetrahydrofolate + NAD+ <=> 5,10-Methylenetetrahydrofolate + Ammonia + CO2 + NADH + H+ (R01221, EC 1.4.1.27). Catalysed by dihydrolipoyl dehydrogenase: lpdA; glycine cleavage system T protein (aminomethyltransferase): gcvT.

## Further reactions
Acetyl-CoA => Malonyl-CoA. ATP + Acetyl-CoA + HCO3- <=> ADP + Orthophosphate + Malonyl-CoA (R00742, EC 6.4.1.2). Catalysed by acetyl-CoA carboxylase, biotin carboxylase subunit: accC (ACFCW2_00615).
(R)-Methylmalonyl-CoA <=> Succinyl-CoA (R00833, EC 5.4.99.2). Catalysed by methylmalonyl-CoA mutase: scpA (ACFCW2_13710).
Succinate <=> Succinyl-CoA. ATP + Succinate + CoA <=> ADP + Orthophosphate + Succinyl-CoA (R00405, EC 6.2.1.5). Catalysed by succinyl-CoA synthetase alpha subunit: sucD (ACFCW2_10655); succinyl-CoA synthetase beta subunit: sucC (ACFCW2_05205).
Phosphoenolpyruvate => Pyruvate. ATP + Pyruvate <=> ADP + Phosphoenolpyruvate (R00200, EC 2.7.1.40). Catalysed by pyruvate kinase: pyk (ACFCW2_06690).
Acetate => Acetyl-CoA. ATP + Acetate + CoA <=> AMP + Diphosphate + Acetyl-CoA (R00235, EC 6.2.1.1). Catalysed by acetyl-CoA synthetase: acs (ACFCW2_09075).
O-Acetyl-L-serine + Hydrogen sulfide => L-Cysteine. O-Acetyl-L-serine + Hydrogen sulfide <=> L-Cysteine + Acetate (R00897, EC 2.5.1.47). Catalysed by cysteine synthase: cysK (ACFCW2_12595).
Pyruvate => Acetyl-CoA. Pyruvate + CoA + NAD+ <=> Acetyl-CoA + CO2 + NADH + H+ (R00209, EC 1.2.1.104). Catalysed by dihydrolipoyl dehydrogenase: lpdA.
2-Oxoglutarate => Succinyl-CoA. 2-Oxoglutarate + CoA + NAD+ <=> Succinyl-CoA + CO2 + NADH + H+ (R08549, EC 1.2.1.105). Catalysed by dihydrolipoyl dehydrogenase: lpdA.
Formaldehyde => Formate. S-(Hydroxymethyl)glutathione + NAD+ <=> S-Formylglutathione + NADH + H+ (R06983, EC 1.1.1.284). Catalysed by S-(hydroxymethyl)glutathione dehydrogenase / alcohol dehydrogenase: ACFCW2_03590.

Name of this pathway: Carbon metabolism - Qipengyuania algicola
KEGG pathway qid01200
Class: Pathway map
